Murein Recycling in Synergistes jonesii 78 1
Subsystem of EMBL GEMs Synergistes jonesii 78 1, a genome-scale metabolic model of Synergistes jonesii 78 1. It holds 8 reactions and 7 genes.
The model file names no subsystems; reactions are grouped by the subsystem or pathway that their identifiers have in BiGG, VMH, KEGG or MetaCyc, so a group may be only a fragment of its pathway.

1. Murein D,D-endopeptidase (murein4px4px4p) (periplasm) (MDDEP4pp)
   H2O + Three disacharide linked murein units (tetrapeptide crosslinked tetrapeptide (A2pm->D-ala) & tetrapeptide corsslinked tetrapeptide (A2pm->D-ala)) (middle of chain) => Three disacharide linked murein units (tetrapeptide crosslinked tetrapeptide (A2pm->D-ala), one uncrosslinked tetrapaptide) (middle of chain)  (periplasm)

2. Murein lytic transglycosylase (murein4px4p4p) (periplasm) (MLTGY4pp)
   Three disacharide linked murein units (tetrapeptide crosslinked tetrapeptide (A2pm->D-ala), one uncrosslinked tetrapaptide) (middle of chain) => N-Acetyl-D-glucosamine(anhydrous)N-Acetylmuramyl-tetrapeptide + Two disacharide linked murein units, tetrapeptide corsslinked tetrapeptide (A2pm->D-ala) (middle of chain)  (periplasm)
   Genes: EH55_RS10585 or WP_081839380.1

3. N-Acetyl-D-glucosamine(anhydrous)N-Acetylmuramyl-tetrapeptide L,D-carboxypeptidase (periplasmic) (AGM4PCPpp)
   N-Acetyl-D-glucosamine(anhydrous)N-Acetylmuramyl-tetrapeptide + H2O => D-Alanine + N-Acetyl-D-glucosamine(anhydrous)N-Acetylmuramyl-tripeptide  (periplasm)

4. N-Acetyl-D-glucosamine(anhydrous)N-Acetylmuramyl-tripeptide amidase (periplasm) (AGM3PApp)
   N-Acetyl-D-glucosamine(anhydrous)N-Acetylmuramyl-tripeptide + H2O => L-alanine-D-glutamate-meso-2,6-diaminoheptanedioate + N-Acetyl-D-glucosamine(anhydrous)N-Acetylmuramic acid  (periplasm)
   Genes: WP_081839449.1

5. Murein D,D-endopeptidase (murein4px4p) (periplasm) (MDDEP1pp)
   H2O + Two disacharide linked murein units, tetrapeptide corsslinked tetrapeptide (A2pm->D-ala) (middle of chain) => Two linked disacharide tetrapeptide murein units (uncrosslinked, middle of chain)  (periplasm)

6. Murein lytic transglycosylase (murein4p4p) (periplasm) (MLTGY1pp)
   Two linked disacharide tetrapeptide murein units (uncrosslinked, middle of chain) => 2 N-Acetyl-D-glucosamine(anhydrous)N-Acetylmuramyl-tetrapeptide  (periplasm)
   Genes: EH55_RS10585 or WP_081839380.1

7. Murein L,D-endopeptidase (murein5px3p) (periplasm) (MLDEP2pp)
   H2O + Two disacharide linked murein units, pentapeptide corsslinked tripeptide (A2pm->A2pm) (middle of chain) => Two linked disacharide pentapeptide and tripeptide murein units (uncrosslinked, middle of chain)  (periplasm)
   Genes: EH55_RS11325 or EH55_RS11115 or EH55_RS12230 or WP_081839369.1

8. Murein lytic transglycosylase (murein4p3p) (periplasm) (MLTGY2pp)
   Two linked disacharide tetrapeptide and tripeptide murein units (uncrosslinked, middle of chain) => N-Acetyl-D-glucosamine(anhydrous)N-Acetylmuramyl-tripeptide + N-Acetyl-D-glucosamine(anhydrous)N-Acetylmuramyl-tetrapeptide  (periplasm)
   Genes: EH55_RS10585 or WP_081839380.1

Genes: WP_081839449.1, EH55_RS11325, EH55_RS11115, EH55_RS12230, WP_081839369.1, EH55_RS10585, WP_081839380.1